Galactose metabolism in an organism or community that the file does not name
Subsystem of FNEB6-bin-2_model_KBase_model (celawson87/reverseEcology), a genome-scale metabolic model of an organism or community that the file does not name. It holds 9 reactions and 6 genes.
The model file names no subsystems; reactions are grouped by the subsystem or pathway that their identifiers have in BiGG, VMH, KEGG or MetaCyc, so a group may be only a fragment of its pathway.

- ATP + D-Tagatose 6-phosphate <=> ADP + H+ + D-Tagatose 1,6-biphosphate in the cytosol_0. ATP:D-tagatose-6-phosphate 1-phosphotransferase (EC 2.7.1.11, 2.7.1.144, 2.7.1.56), encoded by ((FNEB6-bin-2.genome.CDS.3100)) or ((FNEB6-bin-2.genome.CDS.3551)).
- UDP-glucose <=> UDP-galactose in the cytosol_0. UDPglucose 4-epimerase (EC 5.1.3.2), encoded by FNEB6-bin-2.genome.CDS.3550.
- UTP + D-Galactose 1-phosphate <=> PPi + UDP-galactose in the cytosol_0. UTP alpha D galactose 1 phosphate uridylyltransferase (EC 2.7.7.10), encoded by FNEB6-bin-2.genome.CDS.3549.
- H2O + Stachyose => Galactose + Melitose in the cytosol_0. a-galactosidase (stachyose) (EC 3.2.1.22), encoded by FNEB6-bin-2.genome.CDS.3547.
- H2O + Melibiose <=> D-Glucose + Galactose in the cytosol_0. melibiose galactohydrolase (EC 3.2.1.22), encoded by FNEB6-bin-2.genome.CDS.3547.
- ATP + Galactose <=> ADP + H+ + D-Galactose 1-phosphate in the cytosol_0. ATP:D-galactose 1-phosphotransferase (EC 2.7.1.6), encoded by FNEB6-bin-2.genome.CDS.3551.
- H2O + Melitose => Sucrose + Galactose in the cytosol_0. Raffinose galactohydrolase (EC 3.2.1.22), encoded by FNEB6-bin-2.genome.CDS.3547.
- 2-Dehydro-3-deoxy-D-galactonate 6-phosphate <=> Pyruvate + Glyceraldehyde3-phosphate in the cytosol_0. 2 dehydro 3 deoxy D galactonate 6 phosphate D glyceraldehyde 3 phosphate lyase pyruvate forming (EC 4.1.2.21, 4.1.2.55), encoded by FNEB6-bin-2.genome.CDS.2094.
- H2O + Manninotriose => Galactose + Melibiose in the cytosol_0. rxn03838 (EC 3.2.1.22), encoded by FNEB6-bin-2.genome.CDS.3547.